A KEGG organism pathway
Organism: Burkholderia pseudomallei MSHR520 (Prokaryotes > Bacteria > Betaproteobacteria > Burkholderia) (part 1 of 11)
The steps and any description are KEGG's general ones. This genome's genes are matched to them by orthology.

Reaction sequence 1
Step 1: Acetyl-[acyl-carrier protein] + Malonyl-[acyl-carrier protein] <=> Acetoacetyl-[acp]. Acetyl-[acyl-carrier protein] + Malonyl-[acyl-carrier protein] <=> Acetoacetyl-[acp] + CO2 + Acyl-carrier protein (R04355, EC 2.3.1.179). Catalysed by 3-oxoacyl-[acyl-carrier-protein] synthase II: fabF (BBX_1404).
Step 2: Acetoacetyl-[acp] <=> (3R)-3-Hydroxybutanoyl-[acyl-carrier protein]. (3R)-3-Hydroxybutanoyl-[acyl-carrier protein] + NADP+ <=> Acetoacetyl-[acp] + NADPH + H+ (R04533, EC 1.1.1.100). Catalysed by 3-oxoacyl-[acyl-carrier protein] reductase: fabG (BBX_1402), BBX_2803, BBX_2961, BBX_3709, BBX_5835, BBX_5994.
Step 3: (3R)-3-Hydroxybutanoyl-[acyl-carrier protein] <=> But-2-enoyl-[acyl-carrier protein]. (3R)-3-Hydroxybutanoyl-[acyl-carrier protein] <=> But-2-enoyl-[acyl-carrier protein] + H2O (R04428, EC 4.2.1.59). Catalysed by 3-hydroxyacyl-[acyl-carrier-protein] dehydratase: fabZ (BBX_1800).
Step 4: But-2-enoyl-[acyl-carrier protein] <=> Butyryl-[acp]. Butyryl-[acp] + NAD+ <=> But-2-enoyl-[acyl-carrier protein] + NADH + H+ (R04429, EC 1.3.1.9). Catalysed by enoyl-[acyl-carrier protein] reductase I: fabI (BBX_1740), fabI (BBX_5795); enoyl-[acyl-carrier protein] reductase / trans-2-enoyl-CoA reductase (NAD+): BBX_2494. Alternatively: Butyryl-[acp] + NADP+ <=> But-2-enoyl-[acyl-carrier protein] + NADPH + H+ (R04430, EC 1.3.1.10). Catalysed by enoyl-[acyl-carrier protein] reductase I: fabI.
Step 5: Butyryl-[acp] + Malonyl-[acyl-carrier protein] <=> 3-Oxohexanoyl-[acp]. Butyryl-[acp] + Malonyl-[acyl-carrier protein] <=> 3-Oxohexanoyl-[acp] + CO2 + Acyl-carrier protein (R04952, EC 2.3.1.179). Catalysed by 3-oxoacyl-[acyl-carrier-protein] synthase II: fabF.
Step 6: 3-Oxohexanoyl-[acp] <=> (3R)-3-Hydroxyhexanoyl-[acyl-carrier protein]. (3R)-3-Hydroxyhexanoyl-[acyl-carrier protein] + NADP+ <=> 3-Oxohexanoyl-[acp] + NADPH + H+ (R04953, EC 1.1.1.100). Catalysed by 3-oxoacyl-[acyl-carrier protein] reductase: fabG, BBX_2803, BBX_2961, BBX_3709, BBX_5835, BBX_5994.
Step 7: (3R)-3-Hydroxyhexanoyl-[acyl-carrier protein] <=> trans-Hex-2-enoyl-[acp]. (3R)-3-Hydroxyhexanoyl-[acyl-carrier protein] <=> trans-Hex-2-enoyl-[acp] + H2O (R04954, EC 4.2.1.59). Catalysed by 3-hydroxyacyl-[acyl-carrier-protein] dehydratase: fabZ.
Step 8: trans-Hex-2-enoyl-[acp] <=> Hexanoyl-[acp]. Hexanoyl-[acp] + NAD+ <=> trans-Hex-2-enoyl-[acp] + NADH + H+ (R04955, EC 1.3.1.9). Catalysed by enoyl-[acyl-carrier protein] reductase I: fabI; enoyl-[acyl-carrier protein] reductase / trans-2-enoyl-CoA reductase (NAD+): BBX_2494. Alternatively: Hexanoyl-[acp] + NADP+ <=> trans-Hex-2-enoyl-[acp] + NADPH + H+ (R04956, EC 1.3.1.10). Catalysed by enoyl-[acyl-carrier protein] reductase I: fabI.
Step 9: Hexanoyl-[acp] + Malonyl-[acyl-carrier protein] <=> 3-Oxooctanoyl-[acp]. Hexanoyl-[acp] + Malonyl-[acyl-carrier protein] <=> 3-Oxooctanoyl-[acp] + CO2 + Acyl-carrier protein (R04957, EC 2.3.1.179). Catalysed by 3-oxoacyl-[acyl-carrier-protein] synthase II: fabF.
Step 10: 3-Oxooctanoyl-[acp] <=> (3R)-3-Hydroxyoctanoyl-[acyl-carrier protein]. (3R)-3-Hydroxyoctanoyl-[acyl-carrier protein] + NADP+ <=> 3-Oxooctanoyl-[acp] + NADPH + H+ (R04536, EC 1.1.1.100). Catalysed by 3-oxoacyl-[acyl-carrier protein] reductase: fabG, BBX_2803, BBX_2961, BBX_3709, BBX_5835, BBX_5994.
Step 11: (3R)-3-Hydroxyoctanoyl-[acyl-carrier protein] <=> trans-Oct-2-enoyl-[acp]. (3R)-3-Hydroxyoctanoyl-[acyl-carrier protein] <=> trans-Oct-2-enoyl-[acp] + H2O (R04537, EC 4.2.1.59). Catalysed by 3-hydroxyacyl-[acyl-carrier-protein] dehydratase: fabZ.
Step 12: trans-Oct-2-enoyl-[acp] <=> Octanoyl-[acp]. Octanoyl-[acp] + NAD+ <=> trans-Oct-2-enoyl-[acp] + NADH + H+ (R04958, EC 1.3.1.9). Catalysed by enoyl-[acyl-carrier protein] reductase I: fabI; enoyl-[acyl-carrier protein] reductase / trans-2-enoyl-CoA reductase (NAD+): BBX_2494. Alternatively: Octanoyl-[acp] + NADP+ <=> trans-Oct-2-enoyl-[acp] + NADPH + H+ (R04959, EC 1.3.1.10). Catalysed by enoyl-[acyl-carrier protein] reductase I: fabI.
Step 13: Octanoyl-[acp] + Malonyl-[acyl-carrier protein] <=> 3-Oxodecanoyl-[acp]. Octanoyl-[acp] + Malonyl-[acyl-carrier protein] <=> 3-Oxodecanoyl-[acp] + CO2 + Acyl-carrier protein (R04960, EC 2.3.1.179). Catalysed by 3-oxoacyl-[acyl-carrier-protein] synthase II: fabF.
Step 14: 3-Oxodecanoyl-[acp] <=> (3R)-3-Hydroxydecanoyl-[acyl-carrier protein]. (3R)-3-Hydroxydecanoyl-[acyl-carrier protein] + NADP+ <=> 3-Oxodecanoyl-[acp] + NADPH (R04534, EC 1.1.1.100). Catalysed by 3-oxoacyl-[acyl-carrier protein] reductase: fabG, BBX_2803, BBX_2961, BBX_3709, BBX_5835, BBX_5994.
Step 15: (3R)-3-Hydroxydecanoyl-[acyl-carrier protein] <=> trans-Dec-2-enoyl-[acp]. (3R)-3-Hydroxydecanoyl-[acyl-carrier protein] <=> trans-Dec-2-enoyl-[acp] + H2O (R04535, EC 4.2.1.59). Catalysed by 3-hydroxyacyl-[acyl-carrier-protein] dehydratase: fabZ.
Step 16: trans-Dec-2-enoyl-[acp] <=> Decanoyl-[acp]. Decanoyl-[acp] + NAD+ <=> trans-Dec-2-enoyl-[acp] + NADH + H+ (R04961, EC 1.3.1.9). Catalysed by enoyl-[acyl-carrier protein] reductase I: fabI; enoyl-[acyl-carrier protein] reductase / trans-2-enoyl-CoA reductase (NAD+): BBX_2494. Alternatively: Decanoyl-[acp] + NADP+ <=> trans-Dec-2-enoyl-[acp] + NADPH + H+ (R04962, EC 1.3.1.10). Catalysed by enoyl-[acyl-carrier protein] reductase I: fabI.
Step 17: Decanoyl-[acp] + Malonyl-[acyl-carrier protein] <=> 3-Oxododecanoyl-[acp]. Decanoyl-[acp] + Malonyl-[acyl-carrier protein] <=> 3-Oxododecanoyl-[acp] + CO2 + Acyl-carrier protein (R04963, EC 2.3.1.179). Catalysed by 3-oxoacyl-[acyl-carrier-protein] synthase II: fabF.
Step 18: 3-Oxododecanoyl-[acp] <=> (3R)-3-Hydroxydodecanoyl-[acyl-carrier protein]. (3R)-3-Hydroxydodecanoyl-[acyl-carrier protein] + NADP+ <=> 3-Oxododecanoyl-[acp] + NADPH + H+ (R04964, EC 1.1.1.100). Catalysed by 3-oxoacyl-[acyl-carrier protein] reductase: fabG, BBX_2803, BBX_2961, BBX_3709, BBX_5835, BBX_5994.
Step 19: (3R)-3-Hydroxydodecanoyl-[acyl-carrier protein] <=> trans-Dodec-2-enoyl-[acp]. (3R)-3-Hydroxydodecanoyl-[acyl-carrier protein] <=> trans-Dodec-2-enoyl-[acp] + H2O (R04965, EC 4.2.1.59). Catalysed by 3-hydroxyacyl-[acyl-carrier-protein] dehydratase: fabZ.
Step 20: trans-Dodec-2-enoyl-[acp] <=> Dodecanoyl-[acyl-carrier protein]. Dodecanoyl-[acyl-carrier protein] + NAD+ <=> trans-Dodec-2-enoyl-[acp] + NADH + H+ (R04724, EC 1.3.1.9). Catalysed by enoyl-[acyl-carrier protein] reductase I: fabI; enoyl-[acyl-carrier protein] reductase / trans-2-enoyl-CoA reductase (NAD+): BBX_2494. Alternatively: Dodecanoyl-[acyl-carrier protein] + NADP+ <=> trans-Dodec-2-enoyl-[acp] + NADPH + H+ (R04725, EC 1.3.1.10). Catalysed by enoyl-[acyl-carrier protein] reductase I: fabI.
Step 21: Dodecanoyl-[acyl-carrier protein] + Malonyl-[acyl-carrier protein] <=> 3-Oxotetradecanoyl-[acp]. Dodecanoyl-[acyl-carrier protein] + Malonyl-[acyl-carrier protein] <=> 3-Oxotetradecanoyl-[acp] + CO2 + Acyl-carrier protein (R04726, EC 2.3.1.179). Catalysed by 3-oxoacyl-[acyl-carrier-protein] synthase II: fabF.
Step 22: 3-Oxotetradecanoyl-[acp] <=> (3R)-3-Hydroxytetradecanoyl-[acyl-carrier protein]. (3R)-3-Hydroxytetradecanoyl-[acyl-carrier protein] + NADP+ <=> 3-Oxotetradecanoyl-[acp] + NADPH + H+ (R04566, EC 1.1.1.100). Catalysed by 3-oxoacyl-[acyl-carrier protein] reductase: fabG, BBX_2803, BBX_2961, BBX_3709, BBX_5835, BBX_5994.
Step 23: (3R)-3-Hydroxytetradecanoyl-[acyl-carrier protein] <=> trans-Tetradec-2-enoyl-[acp]. (3R)-3-Hydroxytetradecanoyl-[acyl-carrier protein] <=> trans-Tetradec-2-enoyl-[acp] + H2O (R04568, EC 4.2.1.59). Catalysed by 3-hydroxyacyl-[acyl-carrier-protein] dehydratase: fabZ.
Step 24: trans-Tetradec-2-enoyl-[acp] <=> Tetradecanoyl-[acp]. Tetradecanoyl-[acp] + NAD+ <=> trans-Tetradec-2-enoyl-[acp] + NADH + H+ (R04966, EC 1.3.1.9). Catalysed by enoyl-[acyl-carrier protein] reductase I: fabI; enoyl-[acyl-carrier protein] reductase / trans-2-enoyl-CoA reductase (NAD+): BBX_2494. Alternatively: Tetradecanoyl-[acp] + NADP+ <=> trans-Tetradec-2-enoyl-[acp] + NADPH + H+ (R04967, EC 1.3.1.10). Catalysed by enoyl-[acyl-carrier protein] reductase I: fabI.
Step 25: Tetradecanoyl-[acp] + Malonyl-[acyl-carrier protein] <=> 3-Oxohexadecanoyl-[acp]. Tetradecanoyl-[acp] + Malonyl-[acyl-carrier protein] <=> 3-Oxohexadecanoyl-[acp] + CO2 + Acyl-carrier protein (R04968, EC 2.3.1.179). Catalysed by 3-oxoacyl-[acyl-carrier-protein] synthase II: fabF.
Step 26: 3-Oxohexadecanoyl-[acp] <=> (3R)-3-Hydroxypalmitoyl-[acyl-carrier protein]. (3R)-3-Hydroxypalmitoyl-[acyl-carrier protein] + NADP+ <=> 3-Oxohexadecanoyl-[acp] + NADPH + H+ (R04543, EC 1.1.1.100). Catalysed by 3-oxoacyl-[acyl-carrier protein] reductase: fabG, BBX_2803, BBX_2961, BBX_3709, BBX_5835, BBX_5994.
Step 27: (3R)-3-Hydroxypalmitoyl-[acyl-carrier protein] <=> trans-Hexadec-2-enoyl-[acp]. (3R)-3-Hydroxypalmitoyl-[acyl-carrier protein] <=> trans-Hexadec-2-enoyl-[acp] + H2O (R04544, EC 4.2.1.59). Catalysed by 3-hydroxyacyl-[acyl-carrier-protein] dehydratase: fabZ.
Step 28: trans-Hexadec-2-enoyl-[acp] <=> Hexadecanoyl-[acp]. Hexadecanoyl-[acp] + NAD+ <=> trans-Hexadec-2-enoyl-[acp] + NADH + H+ (R04969, EC 1.3.1.9). Catalysed by enoyl-[acyl-carrier protein] reductase I: fabI; enoyl-[acyl-carrier protein] reductase / trans-2-enoyl-CoA reductase (NAD+): BBX_2494. Alternatively: Hexadecanoyl-[acp] + NADP+ <=> trans-Hexadec-2-enoyl-[acp] + NADPH + H+ (R04970, EC 1.3.1.10). Catalysed by enoyl-[acyl-carrier protein] reductase I: fabI.

Reaction sequence 2
Step 1: Palmitoyl-CoA <=> trans-Hexadec-2-enoyl-CoA. Palmitoyl-CoA + FAD <=> trans-Hexadec-2-enoyl-CoA + FADH2 (R01279, EC 1.3.8.7). Catalysed by acyl-CoA dehydrogenase: BBX_2734, BBX_3339, BBX_3445, BBX_4425, BBX_4619.
Step 2: trans-Hexadec-2-enoyl-CoA <=> (S)-3-Hydroxyhexadecanoyl-CoA. (S)-3-Hydroxyhexadecanoyl-CoA <=> trans-Hexadec-2-enoyl-CoA + H2O (R04738, EC 4.2.1.17). Catalysed by enoyl-CoA hydratase: BBX_773; 3-hydroxyacyl-CoA dehydrogenase / enoyl-CoA hydratase / 3-hydroxybutyryl-CoA epimerase: BBX_272.
Step 3: (S)-3-Hydroxyhexadecanoyl-CoA <=> 3-Oxopalmitoyl-CoA. (S)-3-Hydroxyhexadecanoyl-CoA + NAD+ <=> 3-Oxopalmitoyl-CoA + NADH + H+ (R04737, EC 1.1.1.35). Catalysed by 3-hydroxyacyl-CoA dehydrogenase / enoyl-CoA hydratase / 3-hydroxybutyryl-CoA epimerase: BBX_272; 3-hydroxyacyl-CoA dehydrogenase: BBX_1904, BBX_3302, BBX_3511.
Step 4: 3-Oxopalmitoyl-CoA <=> Tetradecanoyl-CoA + Acetyl-CoA. Tetradecanoyl-CoA + Acetyl-CoA <=> CoA + 3-Oxopalmitoyl-CoA (R03991, EC 2.3.1.16). Catalysed by acetyl-CoA acyltransferase: BBX_1906, BBX_3301.
Step 5: Tetradecanoyl-CoA <=> trans-Tetradec-2-enoyl-CoA. Tetradecanoyl-CoA + FAD <=> trans-Tetradec-2-enoyl-CoA + FADH2 (R03990, EC 1.3.8.7). Catalysed by acyl-CoA dehydrogenase: BBX_2734, BBX_3339, BBX_3445, BBX_4425, BBX_4619.
Step 6: trans-Tetradec-2-enoyl-CoA <=> (S)-3-Hydroxytetradecanoyl-CoA. (S)-3-Hydroxytetradecanoyl-CoA <=> trans-Tetradec-2-enoyl-CoA + H2O (R04740, EC 4.2.1.17). Catalysed by enoyl-CoA hydratase: BBX_773; 3-hydroxyacyl-CoA dehydrogenase / enoyl-CoA hydratase / 3-hydroxybutyryl-CoA epimerase: BBX_272.
Step 7: (S)-3-Hydroxytetradecanoyl-CoA <=> 3-Oxotetradecanoyl-CoA. (S)-3-Hydroxytetradecanoyl-CoA + NAD+ <=> 3-Oxotetradecanoyl-CoA + NADH (R04739, EC 1.1.1.35). Catalysed by 3-hydroxyacyl-CoA dehydrogenase / enoyl-CoA hydratase / 3-hydroxybutyryl-CoA epimerase: BBX_272; 3-hydroxyacyl-CoA dehydrogenase: BBX_1904, BBX_3302, BBX_3511.
Step 8: 3-Oxotetradecanoyl-CoA <=> Lauroyl-CoA + Acetyl-CoA. Lauroyl-CoA + Acetyl-CoA <=> CoA + 3-Oxotetradecanoyl-CoA (R03858, EC 2.3.1.16). Catalysed by acetyl-CoA acyltransferase: BBX_1906, BBX_3301.
Step 9: Lauroyl-CoA <=> 2-trans-Dodecenoyl-CoA. Lauroyl-CoA + FAD <=> 2-trans-Dodecenoyl-CoA + FADH2 (R03857, EC 1.3.8.7). Catalysed by acyl-CoA dehydrogenase: BBX_2734, BBX_3339, BBX_3445, BBX_4425, BBX_4619.
Step 10: 2-trans-Dodecenoyl-CoA <=> (S)-3-Hydroxydodecanoyl-CoA. (S)-3-Hydroxydodecanoyl-CoA <=> 2-trans-Dodecenoyl-CoA + H2O (R04170, EC 4.2.1.17). Catalysed by enoyl-CoA hydratase: BBX_773; 3-hydroxyacyl-CoA dehydrogenase / enoyl-CoA hydratase / 3-hydroxybutyryl-CoA epimerase: BBX_272.
Step 11: (S)-3-Hydroxydodecanoyl-CoA <=> 3-Oxododecanoyl-CoA. (S)-3-Hydroxydodecanoyl-CoA + NAD+ <=> 3-Oxododecanoyl-CoA + NADH + H+ (R04741, EC 1.1.1.35). Catalysed by 3-hydroxyacyl-CoA dehydrogenase / enoyl-CoA hydratase / 3-hydroxybutyryl-CoA epimerase: BBX_272; 3-hydroxyacyl-CoA dehydrogenase: BBX_1904, BBX_3302, BBX_3511.
Step 12: 3-Oxododecanoyl-CoA <=> Decanoyl-CoA + Acetyl-CoA. Decanoyl-CoA + Acetyl-CoA <=> CoA + 3-Oxododecanoyl-CoA (R04742, EC 2.3.1.16). Catalysed by acetyl-CoA acyltransferase: BBX_1906, BBX_3301.
Step 13: Decanoyl-CoA <=> trans-Dec-2-enoyl-CoA. Decanoyl-CoA + FAD <=> trans-Dec-2-enoyl-CoA + FADH2 (R04754, EC 1.3.8.7). Catalysed by acyl-CoA dehydrogenase: BBX_2734, BBX_3339, BBX_3445, BBX_4425, BBX_4619.
Step 14: trans-Dec-2-enoyl-CoA <=> (S)-Hydroxydecanoyl-CoA. (S)-Hydroxydecanoyl-CoA <=> trans-Dec-2-enoyl-CoA + H2O (R04744, EC 4.2.1.17). Catalysed by enoyl-CoA hydratase: BBX_773; 3-hydroxyacyl-CoA dehydrogenase / enoyl-CoA hydratase / 3-hydroxybutyryl-CoA epimerase: BBX_272.
Step 15: (S)-Hydroxydecanoyl-CoA <=> 3-Oxodecanoyl-CoA. (S)-Hydroxydecanoyl-CoA + NAD+ <=> 3-Oxodecanoyl-CoA + NADH + H+ (R04743, EC 1.1.1.35). Catalysed by 3-hydroxyacyl-CoA dehydrogenase: BBX_1904, BBX_3302, BBX_3511.
Step 16: 3-Oxodecanoyl-CoA <=> Octanoyl-CoA + Acetyl-CoA. Octanoyl-CoA + Acetyl-CoA <=> CoA + 3-Oxodecanoyl-CoA (R03778, EC 2.3.1.16). Catalysed by acetyl-CoA acyltransferase: BBX_1906, BBX_3301.
Step 17: Octanoyl-CoA <=> trans-Oct-2-enoyl-CoA. Octanoyl-CoA + FAD <=> trans-Oct-2-enoyl-CoA + FADH2 (R03777, EC 1.3.8.7). Catalysed by acyl-CoA dehydrogenase: BBX_2734, BBX_3339, BBX_3445, BBX_4425, BBX_4619.
Step 18: trans-Oct-2-enoyl-CoA <=> (S)-3-Hydroxyoctanoyl-CoA. (S)-3-Hydroxyoctanoyl-CoA <=> trans-Oct-2-enoyl-CoA + H2O (R04746, EC 4.2.1.17). Catalysed by enoyl-CoA hydratase: BBX_773; 3-hydroxyacyl-CoA dehydrogenase / enoyl-CoA hydratase / 3-hydroxybutyryl-CoA epimerase: BBX_272.
Step 19: (S)-3-Hydroxyoctanoyl-CoA <=> 3-Oxooctanoyl-CoA. (S)-3-Hydroxyoctanoyl-CoA + NAD+ <=> 3-Oxooctanoyl-CoA + NADH + H+ (R04745, EC 1.1.1.35). Catalysed by 3-hydroxyacyl-CoA dehydrogenase / enoyl-CoA hydratase / 3-hydroxybutyryl-CoA epimerase: BBX_272; 3-hydroxyacyl-CoA dehydrogenase: BBX_1904, BBX_3302, BBX_3511.
Step 20: 3-Oxooctanoyl-CoA <=> Hexanoyl-CoA + Acetyl-CoA. Hexanoyl-CoA + Acetyl-CoA <=> CoA + 3-Oxooctanoyl-CoA (R04747, EC 2.3.1.16). Catalysed by acetyl-CoA acyltransferase: BBX_1906, BBX_3301.
Step 21: Hexanoyl-CoA <=> trans-Hex-2-enoyl-CoA. Hexanoyl-CoA + FAD <=> trans-Hex-2-enoyl-CoA + FADH2 (R04751, EC 1.3.8.7). Catalysed by acyl-CoA dehydrogenase: BBX_2734, BBX_3339, BBX_3445, BBX_4425, BBX_4619.
Step 22: trans-Hex-2-enoyl-CoA <=> (S)-Hydroxyhexanoyl-CoA. (S)-Hydroxyhexanoyl-CoA <=> trans-Hex-2-enoyl-CoA + H2O (R04749, EC 4.2.1.17). Catalysed by enoyl-CoA hydratase: BBX_773; 3-hydroxyacyl-CoA dehydrogenase / enoyl-CoA hydratase / 3-hydroxybutyryl-CoA epimerase: BBX_272.
Step 23: (S)-Hydroxyhexanoyl-CoA <=> 3-Oxohexanoyl-CoA. (S)-Hydroxyhexanoyl-CoA + NAD+ <=> 3-Oxohexanoyl-CoA + NADH + H+ (R04748, EC 1.1.1.35). Catalysed by 3-hydroxyacyl-CoA dehydrogenase / enoyl-CoA hydratase / 3-hydroxybutyryl-CoA epimerase: BBX_272; 3-hydroxyacyl-CoA dehydrogenase: BBX_1904, BBX_3302, BBX_3511.
Step 24: 3-Oxohexanoyl-CoA <=> Butanoyl-CoA + Acetyl-CoA. Acetyl-CoA + Butanoyl-CoA <=> CoA + 3-Oxohexanoyl-CoA (R01177, EC 2.3.1.16, 2.3.1.9). Catalysed by acetyl-CoA C-acetyltransferase: BBX_1906, BBX_2018, BBX_2024, BBX_273; acetyl-CoA acyltransferase: BBX_1906, BBX_3301.
Step 25: Butanoyl-CoA <=> Crotonoyl-CoA. Butanoyl-CoA + FAD <=> FADH2 + Crotonoyl-CoA (R01175, EC 1.3.8.7). Catalysed by acyl-CoA dehydrogenase: BBX_2734, BBX_3339, BBX_3445, BBX_4425, BBX_4619.
Step 26: Crotonoyl-CoA <=> (S)-3-Hydroxybutanoyl-CoA. (S)-3-Hydroxybutanoyl-CoA <=> Crotonoyl-CoA + H2O (R03026, EC 4.2.1.17). Catalysed by enoyl-CoA hydratase: BBX_773; 3-hydroxyacyl-CoA dehydrogenase / enoyl-CoA hydratase / 3-hydroxybutyryl-CoA epimerase: BBX_272.
Step 27: (S)-3-Hydroxybutanoyl-CoA <=> Acetoacetyl-CoA. (S)-3-Hydroxybutanoyl-CoA + NAD+ <=> Acetoacetyl-CoA + NADH + H+ (R01975, EC 1.1.1.35). Catalysed by 3-hydroxyacyl-CoA dehydrogenase / enoyl-CoA hydratase / 3-hydroxybutyryl-CoA epimerase: BBX_272; 3-hydroxyacyl-CoA dehydrogenase: BBX_1904, BBX_3302, BBX_3511.
Step 28: Acetoacetyl-CoA <=> Acetyl-CoA. 2 Acetyl-CoA <=> CoA + Acetoacetyl-CoA (R00238, EC 2.3.1.16, 2.3.1.9). Catalysed by acetyl-CoA C-acetyltransferase: BBX_1906, BBX_2018, BBX_2024, BBX_273; acetyl-CoA acyltransferase: BBX_1906, BBX_3301.

Reaction sequence 3 (genes listed for only part of it)
Step 1: GTP <=> Formamidopyrimidine nucleoside triphosphate. GTP + H2O <=> Formamidopyrimidine nucleoside triphosphate (R00428, EC 3.5.4.16). Catalysed by GTP cyclohydrolase IA: BBX_3702, BBX_3987, folE (BBX_5041); GTP cyclohydrolase IB: BBX_4052, folE2 (BBX_4326).
Step 2: Formamidopyrimidine nucleoside triphosphate <=> 2,5-Diaminopyrimidine nucleoside triphosphate. Formamidopyrimidine nucleoside triphosphate + H2O <=> 2,5-Diaminopyrimidine nucleoside triphosphate + Formate (R05046, EC 3.5.4.16). Catalysed by GTP cyclohydrolase IA: BBX_3702, BBX_3987, folE; GTP cyclohydrolase IB: BBX_4052, folE2.
Step 3: 2,5-Diaminopyrimidine nucleoside triphosphate <=> 2,5-Diamino-6-(5'-triphosphoryl-3',4'-trihydroxy-2'-oxopentyl)-amino-4-oxopyrimidine (R05048, EC 3.5.4.16). Catalysed by GTP cyclohydrolase IA: BBX_3702, BBX_3987, folE; GTP cyclohydrolase IB: BBX_4052, folE2.
Step 4: 2,5-Diamino-6-(5'-triphosphoryl-3',4'-trihydroxy-2'-oxopentyl)-amino-4-oxopyrimidine <=> 7,8-Dihydroneopterin 3'-triphosphate. 7,8-Dihydroneopterin 3'-triphosphate + H2O <=> 2,5-Diamino-6-(5'-triphosphoryl-3',4'-trihydroxy-2'-oxopentyl)-amino-4-oxopyrimidine (R04639, EC 3.5.4.16). Catalysed by GTP cyclohydrolase IA: BBX_3702, BBX_3987, folE; GTP cyclohydrolase IB: BBX_4052, folE2.
Step 5: 7,8-Dihydroneopterin 3'-triphosphate <=> Dihydroneopterin phosphate. 7,8-Dihydroneopterin 3'-triphosphate + H2O <=> Dihydroneopterin phosphate + Diphosphate (R04638, EC 3.6.1.67). Catalysed by dihydroneopterin triphosphate diphosphatase: BBX_3306.
Step 6: Dihydroneopterin phosphate <=> 7,8-Dihydroneopterin. Reaction R04621. No gene is listed for this step.
- Alternative to steps 5-6: 7,8-Dihydroneopterin 3'-triphosphate <=> 7,8-Dihydroneopterin. 7,8-Dihydroneopterin 3'-triphosphate + 3 H2O <=> 7,8-Dihydroneopterin + 3 Orthophosphate (R04620, EC 3.1.3.1). Catalysed by alkaline phosphatase: BBX_11, BBX_12.
Step 7: 7,8-Dihydroneopterin <=> 6-(Hydroxymethyl)-7,8-dihydropterin. 7,8-Dihydroneopterin <=> Glycolaldehyde + 6-(Hydroxymethyl)-7,8-dihydropterin (R03504, EC 4.1.2.25). Catalysed by 7,8-dihydroneopterin aldolase/epimerase/oxygenase: BBX_3835, BBX_58.
Step 8: 6-(Hydroxymethyl)-7,8-dihydropterin <=> 6-Hydroxymethyl-7,8-dihydropterin diphosphate. ATP + 6-(Hydroxymethyl)-7,8-dihydropterin <=> AMP + 6-Hydroxymethyl-7,8-dihydropterin diphosphate (R03503, EC 2.7.6.3). Catalysed by 2-amino-4-hydroxy-6-hydroxymethyldihydropteridine diphosphokinase: folK (BBX_1022).
Step 9: From the product of step 7: 6-(Hydroxymethyl)-7,8-dihydropterin <=> Dihydropteroate. 6-(Hydroxymethyl)-7,8-dihydropterin + 4-Aminobenzoate <=> Dihydropteroate + H2O (R03066, EC 2.5.1.15). Catalysed by dihydropteroate synthase: folP (BBX_2599).
Step 10: From the product of step 8: 6-Hydroxymethyl-7,8-dihydropterin diphosphate <=> Dihydropteroate. 6-Hydroxymethyl-7,8-dihydropterin diphosphate + 4-Aminobenzoate <=> Diphosphate + Dihydropteroate (R03067, EC 2.5.1.15). Catalysed by dihydropteroate synthase: folP.
Step 11: Dihydropteroate <=> Dihydrofolate. ATP + Dihydropteroate + L-Glutamate <=> ADP + Orthophosphate + Dihydrofolate (R02237, EC 6.3.2.12, 6.3.2.17). Catalysed by dihydrofolate synthase / folylpolyglutamate synthase: folC (BBX_4214).
Step 12: Dihydrofolate <=> Tetrahydrofolate. Tetrahydrofolate + NAD+ <=> Dihydrofolate + NADH + H+ (R00936, EC 1.5.1.3). Catalysed by dihydrofolate reductase: BBX_1361. Alternatively: Tetrahydrofolate + NADP+ <=> Dihydrofolate + NADPH + H+ (R00939, EC 1.5.1.3). Catalysed by dihydrofolate reductase: BBX_1361.

Reaction sequence 4
Step 1: Acetyl-CoA + Oxaloacetate <=> Citrate. Citrate + CoA <=> Acetyl-CoA + H2O + Oxaloacetate (R00351, EC 2.3.3.1, 2.3.3.5). Catalysed by citrate synthase: BBX_3083, gltA (BBX_4235); 2-methylcitrate synthase: BBX_5269.
Step 2: Citrate <=> Isocitrate. Citrate <=> cis-Aconitate + H2O (R01325, EC 4.2.1.3). Catalysed by aconitate hydratase: acnA (BBX_4246). Then: Isocitrate <=> cis-Aconitate + H2O (R01900, EC 4.2.1.3). Catalysed by aconitate hydratase: acnA. Alternatively: Citrate <=> Isocitrate (R01324, EC 4.2.1.3). Catalysed by aconitate hydratase: acnA.
Step 3: Isocitrate <=> 2-Oxoglutarate. Isocitrate + NADP+ <=> Oxalosuccinate + NADPH + H+ (R01899, EC 1.1.1.42). Catalysed by isocitrate dehydrogenase: icd (BBX_3075). Then: Oxalosuccinate <=> 2-Oxoglutarate + CO2 (R00268, EC 1.1.1.42). Catalysed by isocitrate dehydrogenase: icd. Alternatively: Isocitrate + NADP+ <=> 2-Oxoglutarate + CO2 + NADPH + H+ (R00267, EC 1.1.1.42). Catalysed by isocitrate dehydrogenase: icd.
Step 4: 2-Oxoglutarate + Enzyme N6-(lipoyl)lysine => [Dihydrolipoyllysine-residue succinyltransferase] S-succinyldihydrolipoyllysine. 2-Oxoglutarate + Thiamin diphosphate <=> 3-Carboxy-1-hydroxypropyl-ThPP + CO2 (R00621, EC 1.2.4.2). Catalysed by 2-oxoglutarate dehydrogenase E1 component: sucA (BBX_2381). Then: 3-Carboxy-1-hydroxypropyl-ThPP + Enzyme N6-(lipoyl)lysine <=> [Dihydrolipoyllysine-residue succinyltransferase] S-succinyldihydrolipoyllysine + Thiamin diphosphate (R03316, EC 1.2.4.2). Catalysed by 2-oxoglutarate dehydrogenase E1 component: sucA. Alternatively: 2-Oxoglutarate + Enzyme N6-(lipoyl)lysine <=> [Dihydrolipoyllysine-residue succinyltransferase] S-succinyldihydrolipoyllysine + CO2 (R01700, EC 1.2.4.2). Catalysed by 2-oxoglutarate dehydrogenase E1 component: sucA.
Step 5: [Dihydrolipoyllysine-residue succinyltransferase] S-succinyldihydrolipoyllysine => Succinyl-CoA + Enzyme N6-(dihydrolipoyl)lysine. Succinyl-CoA + Enzyme N6-(dihydrolipoyl)lysine <=> CoA + [Dihydrolipoyllysine-residue succinyltransferase] S-succinyldihydrolipoyllysine (R02570, EC 2.3.1.61). Catalysed by 2-oxoglutarate dehydrogenase E2 component (dihydrolipoamide succinyltransferase): sucB (BBX_2380).
Step 6: Enzyme N6-(dihydrolipoyl)lysine <=> Enzyme N6-(lipoyl)lysine. Enzyme N6-(dihydrolipoyl)lysine + NAD+ <=> Enzyme N6-(lipoyl)lysine + NADH + H+ (R07618, EC 1.8.1.4). Catalysed by dihydrolipoyl dehydrogenase: lpdA (BBX_1592), lpdA (BBX_2379), lpdA (BBX_4913).
Step 7: Succinyl-CoA <=> Succinate. ATP + Succinate + CoA <=> ADP + Orthophosphate + Succinyl-CoA (R00405, EC 6.2.1.5). Catalysed by succinyl-CoA synthetase alpha subunit: sucD (BBX_3194); succinyl-CoA synthetase beta subunit: sucC (BBX_3195). Alternatively: Succinyl-CoA + Acetate <=> Acetyl-CoA + Succinate (R10343, EC 2.8.3.18). Catalysed by succinyl-CoA:acetate CoA-transferase: BBX_5577.
Step 8: Succinate <=> Fumarate. Quinone + Succinate <=> Hydroquinone + Fumarate (R02164, EC 1.3.5.1). Catalysed by succinate dehydrogenase flavoprotein subunit: sdhA (BBX_4238); succinate dehydrogenase iron-sulfur subunit: BBX_4237, BBX_4904; succinate dehydrogenase cytochrome b subunit: sdhC (BBX_4240); succinate dehydrogenase membrane anchor subunit: sdhD (BBX_4239).
Step 9: Fumarate <=> (S)-Malate. (S)-Malate <=> Fumarate + H2O (R01082, EC 4.2.1.2). Catalysed by fumarate hydratase, class I: BBX_5449; fumarate hydratase, class II: fumC (BBX_1370).
Step 10: (S)-Malate <=> Oxaloacetate. (S)-Malate + NAD+ <=> Oxaloacetate + NADH + H+ (R00342, EC 1.1.1.37). Catalysed by malate dehydrogenase: mdh (BBX_4242).

Reaction sequence 5
Step 1: 5-Phospho-alpha-D-ribose 1-diphosphate + L-Glutamine <=> 5-Phosphoribosylamine. 5-Phosphoribosylamine + Diphosphate + L-Glutamate <=> L-Glutamine + 5-Phospho-alpha-D-ribose 1-diphosphate + H2O (R01072, EC 2.4.2.14). Catalysed by amidophosphoribosyltransferase: purF (BBX_4211).
Step 2: 5-Phosphoribosylamine <=> 5'-Phosphoribosylglycinamide. ATP + 5-Phosphoribosylamine + Glycine <=> ADP + Orthophosphate + 5'-Phosphoribosylglycinamide (R04144, EC 6.3.4.13). Catalysed by phosphoribosylamine---glycine ligase: purD (BBX_2806).
Step 3: 5'-Phosphoribosylglycinamide <=> 5'-Phosphoribosyl-N-formylglycinamide. 10-Formyltetrahydrofolate + 5'-Phosphoribosylglycinamide <=> Tetrahydrofolate + 5'-Phosphoribosyl-N-formylglycinamide (R04325, EC 2.1.2.2). Catalysed by phosphoribosylglycinamide formyltransferase 1: purN (BBX_3062). Alternatively: Formate + ATP + 5'-Phosphoribosylglycinamide <=> ADP + Orthophosphate + 5'-Phosphoribosyl-N-formylglycinamide (R06974, EC 6.3.1.21). Catalysed by phosphoribosylglycinamide formyltransferase 2: purT (BBX_2863).
Step 4: 5'-Phosphoribosyl-N-formylglycinamide <=> 2-(Formamido)-N1-(5'-phosphoribosyl)acetamidine. ATP + 5'-Phosphoribosyl-N-formylglycinamide + L-Glutamine + H2O <=> ADP + Orthophosphate + 2-(Formamido)-N1-(5'-phosphoribosyl)acetamidine + L-Glutamate (R04463, EC 6.3.5.3). Catalysed by phosphoribosylformylglycinamidine synthase: purL (BBX_1896).
Step 5: 2-(Formamido)-N1-(5'-phosphoribosyl)acetamidine <=> Aminoimidazole ribotide. ATP + 2-(Formamido)-N1-(5'-phosphoribosyl)acetamidine <=> ADP + Orthophosphate + Aminoimidazole ribotide (R04208, EC 6.3.3.1). Catalysed by phosphoribosylformylglycinamidine cyclo-ligase: purM (BBX_1026).
Step 6: Aminoimidazole ribotide <=> 5-Carboxyamino-1-(5-phospho-D-ribosyl)imidazole. ATP + Aminoimidazole ribotide + HCO3- <=> ADP + Orthophosphate + 5-Carboxyamino-1-(5-phospho-D-ribosyl)imidazole (R07404, EC 6.3.4.18). Catalysed by 5-(carboxyamino)imidazole ribonucleotide synthase: purK (BBX_3173).
Step 7: 5-Carboxyamino-1-(5-phospho-D-ribosyl)imidazole <=> 1-(5-Phospho-D-ribosyl)-5-amino-4-imidazolecarboxylate (R07405, EC 5.4.99.18). Catalysed by 5-(carboxyamino)imidazole ribonucleotide mutase: purE (BBX_3174).
Step 8: 1-(5-Phospho-D-ribosyl)-5-amino-4-imidazolecarboxylate <=> 1-(5'-Phosphoribosyl)-5-amino-4-(N-succinocarboxamide)-imidazole. ATP + 1-(5-Phospho-D-ribosyl)-5-amino-4-imidazolecarboxylate + L-Aspartate <=> ADP + Orthophosphate + 1-(5'-Phosphoribosyl)-5-amino-4-(N-succinocarboxamide)-imidazole (R04591, EC 6.3.2.6). Catalysed by phosphoribosylaminoimidazole-succinocarboxamide synthase: purC (BBX_3175).
Step 9: 1-(5'-Phosphoribosyl)-5-amino-4-(N-succinocarboxamide)-imidazole <=> 1-(5'-Phosphoribosyl)-5-amino-4-imidazolecarboxamide. 1-(5'-Phosphoribosyl)-5-amino-4-(N-succinocarboxamide)-imidazole <=> Fumarate + 1-(5'-Phosphoribosyl)-5-amino-4-imidazolecarboxamide (R04559, EC 4.3.2.2). Catalysed by adenylosuccinate lyase: purB (BBX_909).
Step 10: 1-(5'-Phosphoribosyl)-5-amino-4-imidazolecarboxamide <=> 1-(5'-Phosphoribosyl)-5-formamido-4-imidazolecarboxamide. 10-Formyltetrahydrofolate + 1-(5'-Phosphoribosyl)-5-amino-4-imidazolecarboxamide <=> Tetrahydrofolate + 1-(5'-Phosphoribosyl)-5-formamido-4-imidazolecarboxamide (R04560, EC 2.1.2.3). Catalysed by phosphoribosylaminoimidazolecarboxamide formyltransferase / IMP cyclohydrolase: purH (BBX_944).
Step 11: 1-(5'-Phosphoribosyl)-5-formamido-4-imidazolecarboxamide <=> IMP. IMP + H2O <=> 1-(5'-Phosphoribosyl)-5-formamido-4-imidazolecarboxamide (R01127, EC 3.5.4.10). Catalysed by phosphoribosylaminoimidazolecarboxamide formyltransferase / IMP cyclohydrolase: purH.

Reaction sequence 6
Step 1: beta-D-Glucose 6-phosphate <=> D-Glucono-1,5-lactone 6-phosphate. beta-D-Glucose 6-phosphate + NADP+ <=> D-Glucono-1,5-lactone 6-phosphate + NADPH + H+ (R02736, EC 1.1.1.363, 1.1.1.49). Catalysed by glucose-6-phosphate 1-dehydrogenase: zwf (BBX_1235). Alternatively: beta-D-Glucose 6-phosphate + NAD+ <=> D-Glucono-1,5-lactone 6-phosphate + NADH + H+ (R10907, EC 1.1.1.363). Catalysed by glucose-6-phosphate 1-dehydrogenase: zwf.
Step 2: D-Glucono-1,5-lactone 6-phosphate <=> 6-Phospho-D-gluconate. D-Glucono-1,5-lactone 6-phosphate + H2O <=> 6-Phospho-D-gluconate (R02035, EC 3.1.1.31). Catalysed by 6-phosphogluconolactonase: BBX_1234; 6-phosphogluconolactonase: BBX_2870.
Step 3: 6-Phospho-D-gluconate <=> D-Ribulose 5-phosphate. 6-Phospho-D-gluconate + NADP+ <=> D-Ribulose 5-phosphate + CO2 + NADPH + H+ (R01528, EC 1.1.1.44). Catalysed by 6-phosphogluconate dehydrogenase: gnd (BBX_4273). Alternatively: 6-Phospho-D-gluconate + NAD+ <=> D-Ribulose 5-phosphate + CO2 + NADH + H+ (R10221, EC 1.1.1.343). Catalysed by 6-phosphogluconate dehydrogenase: gnd.
Step 4: D-Ribulose 5-phosphate <=> D-Xylulose 5-phosphate (R01529, EC 5.1.3.1). Catalysed by ribulose-phosphate 3-epimerase: rpe (BBX_764).
Step 5: From the product of step 3: D-Ribulose 5-phosphate <=> D-Ribose 5-phosphate. D-Ribose 5-phosphate <=> D-Ribulose 5-phosphate (R01056, EC 5.3.1.6). Catalysed by ribose 5-phosphate isomerase A: rpiA (BBX_2341); ribose 5-phosphate isomerase B: rpiB (BBX_5318).

The pathway described above: Metabolic pathways - Burkholderia pseudomallei MSHR520
KEGG pathway bpsd01100
Class: Pathway map
